fatty acid elongation -- saturated in an organism or community that the file does not name
Subsystem of GCA_900106755.1 (dienerlab/2026_strain_course), a genome-scale metabolic model of an organism or community that the file does not name. It holds 88 reactions and 8 genes.

- H+ + NADH + (2E)-Dodecenoyl-[acp] -> NAD + Dodecanoyl-ACP in the cytosol. Dodecanoyl-[acyl-carrier protein]:malonyl-CoA C-acyltransferase(decarboxylating, oxoacyl- and enoyl-reducing) (EC 2.3.1.85, 2.3.1.86), encoded by FNNN01000009_1_146 or FNNN01000015_1_56 or FNNN01000023_1_63 or FNNN01000042_1_7.
- H+ + Dodecanoyl-ACP + Malonyl-acyl-carrierprotein- -> CO2 + 3-oxotetradecanoyl-acp + ACP in the cytosol. dodecanoyl-[acyl-carrier-protein]:malonyl-[acyl-carrier-protein] C-acyltransferase (decarboxylating) (EC 2.3.1.85, 2.3.1.86), encoded by FNNN01000001_1_358 or FNNN01000006_1_136 or FNNN01000009_1_146 or FNNN01000016_1_11 or FNNN01000023_1_63 or FNNN01000042_1_7.
- NADP + HMA <-> H+ + NADPH + 3-oxotetradecanoyl-acp in the cytosol. (3R)-3-Hydroxytetradecanoyl-[acyl-carrier-protein]:NADP+ oxidoreductase (EC 2.3.1.85, 2.3.1.86), encoded by FNNN01000009_1_146 or FNNN01000023_1_63 or FNNN01000042_1_7.
- (R)-3-Hydroxybutanoyl-[acyl-carrier protein] -> H2O + But-2-enoyl-[acyl-carrier protein] in the cytosol. (3R)-3-Hydroxybutanoyl-[acyl-carrier-protein] hydro-lyase (EC 4.2.1.59), encoded by FNNN01000028_1_4.
- H+ + NADH + But-2-enoyl-[acyl-carrier protein] -> NAD + Butyryl-ACP in the cytosol. Butyryl-[acyl-carrier protein]:malonyl-CoA C-acyltransferase(decarboxylating, oxoacyl- and enoyl-reducing) (EC 2.3.1.85, 2.3.1.86), encoded by FNNN01000009_1_146 or FNNN01000015_1_56 or FNNN01000023_1_63 or FNNN01000042_1_7.
- H+ + Butyryl-ACP + Malonyl-acyl-carrierprotein- -> CO2 + 3-Oxohexanoyl-[acp] + ACP in the cytosol. butyryl-[acyl-carrier protein]:malonyl-[acyl-carrier-protein] C-acyltransferase (decarboxylating) (EC 2.3.1.85, 2.3.1.86), encoded by FNNN01000001_1_358 or FNNN01000006_1_136 or FNNN01000009_1_146 or FNNN01000016_1_11 or FNNN01000023_1_63 or FNNN01000042_1_7.
- NADP + D-3-Hydroxyhexanoyl-[acp] <-> H+ + NADPH + 3-Oxohexanoyl-[acp] in the cytosol. (3R)-3-Hydroxyhexanoyl-[acyl-carrier-protein]:NADP+ oxidoreductase (EC 2.3.1.85, 2.3.1.86), encoded by FNNN01000009_1_146 or FNNN01000023_1_63 or FNNN01000042_1_7.
- H+ + NADPH + But-2-enoyl-[acyl-carrier protein] -> NADP + Butyryl-ACP in the cytosol. Butyryl-[acyl-carrier protein]:malonyl-CoA C-acyltransferase(decarboxylating, oxoacyl- and enoyl-reducing and thioester-hydrolysing) (EC 1.3.1.10, 1.3.1.104, 1.3.1.39), encoded by FNNN01000015_1_56.
- (R)-3-Hydroxyacyl-[acyl-carrier protein] <-> H2O + But-2-enoyl-[acyl-carrier protein] in the cytosol. 3-hydroxyacyl-[acyl-carrier-protein] dehydratase (n-C4:0) (EC 4.2.1.59), encoded by FNNN01000028_1_4.
- D-3-Hydroxyhexanoyl-[acp] <-> H2O + (2E)-Hexenoyl-[acp] in the cytosol. (3R)-3-Hydroxybutanoyl-[acyl-carrier-protein] hydro-lyase (EC 2.3.1.85, 2.3.1.86), encoded by FNNN01000009_1_146 or FNNN01000023_1_63 or FNNN01000028_1_4 or FNNN01000042_1_7.
- H+ + NADH + (2E)-Hexenoyl-[acp] -> NAD + Hexanoyl-ACP in the cytosol. Hexanoyl-[acyl-carrier protein]:malonyl-CoA C-acyltransferase(decarboxylating, oxoacyl- and enoyl-reducing) (EC 2.3.1.85, 2.3.1.86), encoded by FNNN01000009_1_146 or FNNN01000015_1_56 or FNNN01000023_1_63 or FNNN01000042_1_7.
- H+ + Hexanoyl-ACP + Malonyl-acyl-carrierprotein- -> CO2 + 3-oxooctanoyl-acp + ACP in the cytosol. hexanoyl-[acyl-carrier protein]:malonyl-[acyl-carrier-protein] C-acyltransferase (decarboxylating) (EC 2.3.1.85, 2.3.1.86), encoded by FNNN01000001_1_358 or FNNN01000006_1_136 or FNNN01000009_1_146 or FNNN01000016_1_11 or FNNN01000023_1_63 or FNNN01000042_1_7.
- NADP + (R)-3-Hydroxyoctanoyl-[acyl-carrier protein] <-> H+ + NADPH + 3-oxooctanoyl-acp in the cytosol. (3R)-3-Hydroxyoctanoyl-[acyl-carrier-protein]:NADP+ oxidoreductase (EC 2.3.1.85, 2.3.1.86), encoded by FNNN01000009_1_146 or FNNN01000023_1_63 or FNNN01000042_1_7.
- H+ + NADPH + (2E)-Hexenoyl-[acp] -> NADP + Hexanoyl-ACP in the cytosol. Hexanoyl-[acyl-carrier protein]:oxoacyl- and enoyl-reducing and thioester-hydrolysing) (EC 2.3.1.85, 2.3.1.86), encoded by FNNN01000009_1_146 or FNNN01000015_1_56 or FNNN01000023_1_63 or FNNN01000042_1_7.
- R-3-hydroxypalmitoyl-acyl-carrierprotein- <-> H2O + (2E)-Hexadecenoyl-[acp] in the cytosol. (3R)-3-Hydroxypalmitoyl-[acyl-carrier-protein] hydro-lyase (EC 2.3.1.85, 2.3.1.86), encoded by FNNN01000009_1_146 or FNNN01000023_1_63 or FNNN01000028_1_4 or FNNN01000042_1_7.
- H+ + NADH + (2E)-Hexadecenoyl-[acp] -> NAD + hexadecanoyl-acp in the cytosol. Hexadecanoyl-[acyl-carrier protein]:malonyl-CoA C-acyltransferase(decarboxylating, oxoacyl- and enoyl-reducing) (EC 2.3.1.85, 2.3.1.86), encoded by FNNN01000009_1_146 or FNNN01000015_1_56 or FNNN01000023_1_63 or FNNN01000042_1_7.
- H+ + NADPH + (2E)-Hexadecenoyl-[acp] -> NADP + hexadecanoyl-acp in the cytosol. Hexadecanoyl-[acyl-carrier protein:malonyl-CoA C-acyltransferase(decarboxylating, oxoacyl- and enoyl-reducing and thioester-hydrolysing) (EC 2.3.1.85, 2.3.1.86), encoded by FNNN01000009_1_146 or FNNN01000015_1_56 or FNNN01000023_1_63 or FNNN01000042_1_7.
- H+ + NADH + (2E)-Hexadecenoyl-[acp] -> NAD + Palmitoyl-ACP in the cytosol. trans hexadecenoyl-[acp] reductase (EC 1.3.1.9), encoded by FNNN01000015_1_56.
- H+ + Malonyl-acyl-carrierprotein- + Palmitoyl-ACP -> CO2 + ACP + 3-Oxooctadecanoyl-[acyl-carrier protein] in the cytosol. 3-oxoacyl-[acyl-carrier-protein] synthase (n-C18:0) (EC 2.3.1.179, 2.3.1.41), encoded by FNNN01000016_1_11.
- H+ + NADPH + 3-Oxooctadecanoyl-[acyl-carrier protein] <-> NADP + R-3-Hydroxyoctadecanoyl-acyl-carrierprotein- in the cytosol. 3-oxoacyl-[acyl-carrier-protein] reductase (n-C18:0) (EC 1.1.1.100), no gene assigned.
- R-3-Hydroxyoctadecanoyl-acyl-carrierprotein- -> H2O + trans-octadec-2-enoyl-[acyl-carrier protein] in the cytosol. 3-hydroxyacyl-[acyl-carrier-protein] dehydratase (n-C18:0) (EC 4.2.1.59), encoded by FNNN01000028_1_4.
- H+ + NADPH + (2E)-Hexadecenoyl-[acp] <-> NADP + Palmitoyl-ACP in the cytosol. trans hexadecenoyl-[acp] reductase (NADPH, B-specific) (EC 1.3.1.10, 1.3.1.104, 1.3.1.39), encoded by FNNN01000015_1_56.
- (R)-3-Hydroxyoctanoyl-[acyl-carrier protein] -> H2O + (2E)-Octenoyl-[acp] in the cytosol. (3R)-3-Hydroxybutanoyl-[acyl-carrier-protein] hydro-lyase (EC 2.3.1.85, 2.3.1.86), encoded by FNNN01000009_1_146 or FNNN01000023_1_63 or FNNN01000028_1_4 or FNNN01000042_1_7.
- H+ + NADH + (2E)-Octenoyl-[acp] -> NAD + Octanoyl-ACP in the cytosol. Octanoyl-[acyl-carrier protein]:malonyl-CoA C-acyltransferase(decarboxylating, oxoacyl- and enoyl-reducing) (EC 2.3.1.85, 2.3.1.86), encoded by FNNN01000009_1_146 or FNNN01000015_1_56 or FNNN01000023_1_63 or FNNN01000042_1_7.
- H+ + Octanoyl-ACP + Malonyl-acyl-carrierprotein- -> CO2 + 3-oxodecanoyl-acp + ACP in the cytosol. Octanoyl-[acyl-carrier protein]:malonyl-[acyl-carrier-protein] C-acyltransferase (decarboxylating) (EC 2.3.1.85, 2.3.1.86), encoded by FNNN01000001_1_358 or FNNN01000006_1_136 or FNNN01000009_1_146 or FNNN01000016_1_11 or FNNN01000023_1_63 or FNNN01000042_1_7.
- H+ + NADPH + 3-oxodecanoyl-acp -> NADP + (R)-3-Hydroxydecanoyl-[acyl-carrier protein] in the cytosol. (3R)-3-Hydroxydecanoyl-[acyl-carrier-protein]:NADP+ oxidoreductase (EC 2.3.1.85, 2.3.1.86), encoded by FNNN01000009_1_146 or FNNN01000023_1_63 or FNNN01000042_1_7.
- (R)-3-Hydroxydecanoyl-[acyl-carrier protein] <-> H2O + (2E)-Decenoyl-[acp] in the cytosol. (3R)-3-Hydroxybutanoyl-[acyl-carrier-protein] hydro-lyase (EC 2.3.1.85, 2.3.1.86), encoded by FNNN01000009_1_146 or FNNN01000023_1_63 or FNNN01000028_1_4 or FNNN01000042_1_7.
- H+ + NADH + (2E)-Decenoyl-[acp] -> NAD + Decanoyl-ACP in the cytosol. Decanoyl-[acyl-carrier protein]:malonyl-CoA C-acyltransferase(decarboxylating, oxoacyl- and enoyl-reducing) (EC 2.3.1.85, 2.3.1.86), encoded by FNNN01000009_1_146 or FNNN01000015_1_56 or FNNN01000023_1_63 or FNNN01000042_1_7.
- H+ + Decanoyl-ACP + Malonyl-acyl-carrierprotein- -> CO2 + 3-oxododecanoyl-acp + ACP in the cytosol. Decanoyl-[acyl-carrier protein]:malonyl-[acyl-carrier-protein] C-acyltransferase (decarboxylating) (EC 2.3.1.85, 2.3.1.86), encoded by FNNN01000001_1_358 or FNNN01000006_1_136 or FNNN01000009_1_146 or FNNN01000016_1_11 or FNNN01000023_1_63 or FNNN01000042_1_7.
- NADP + D-3-Hydroxydodecanoyl-[acp] <-> H+ + NADPH + 3-oxododecanoyl-acp in the cytosol. (3R)-3-Hydroxydodecanoyl-[acyl-carrier-protein]:NADP+ oxidoreductase (EC 2.3.1.85, 2.3.1.86), encoded by FNNN01000009_1_146 or FNNN01000023_1_63 or FNNN01000042_1_7.
- H+ + NADPH + (2E)-Decenoyl-[acp] -> NADP + Decanoyl-ACP in the cytosol. Decanoyl-[acyl-carrier protein]:malonyl-CoA C-acyltransferase(decarboxylating, oxoacyl- and enoyl-reducing and thioester-hydrolysing) (EC 2.3.1.85, 2.3.1.86), encoded by FNNN01000009_1_146 or FNNN01000015_1_56 or FNNN01000023_1_63 or FNNN01000042_1_7.
- H+ + NADPH + (2E)-Octenoyl-[acp] -> NADP + Octanoyl-ACP in the cytosol. Octanoyl-[acyl-carrier protein]:malonyl-CoA C-acyltransferase(decarboxylating, oxoacyl- and enoyl-reducing and thioester-hydrolysing) (EC 2.3.1.85, 2.3.1.86), encoded by FNNN01000009_1_146 or FNNN01000015_1_56 or FNNN01000023_1_63 or FNNN01000042_1_7.
- HMA <-> H2O + (2E)-Tetradecenoyl-[acp] in the cytosol. (3R)-3-Hydroxypalmitoyl-[acyl-carrier-protein] hydro-lyase (EC 2.3.1.85, 2.3.1.86), encoded by FNNN01000009_1_146 or FNNN01000023_1_63 or FNNN01000028_1_4 or FNNN01000042_1_7.
- H+ + NADH + (2E)-Tetradecenoyl-[acp] -> NAD + Myristoyl-ACP in the cytosol. Tetradecanoyl-[acyl-carrier protein]:malonyl-CoA C-acyltransferase(decarboxylating, oxoacyl- and enoyl-reducing) (EC 2.3.1.85, 2.3.1.86), encoded by FNNN01000009_1_146 or FNNN01000015_1_56 or FNNN01000023_1_63 or FNNN01000042_1_7.
- H+ + Myristoyl-ACP + Malonyl-acyl-carrierprotein- -> CO2 + 3-oxohexadecanoyl-acp + ACP in the cytosol. Tetradecanoyl-[acyl-carrier protein]:malonyl-[acyl-carrier-protein] C-acyltransferase (decarboxylating) (EC 2.3.1.85, 2.3.1.86), encoded by FNNN01000001_1_358 or FNNN01000006_1_136 or FNNN01000009_1_146 or FNNN01000016_1_11 or FNNN01000023_1_63 or FNNN01000042_1_7.
- NADP + R-3-hydroxypalmitoyl-acyl-carrierprotein- <-> H+ + NADPH + 3-oxohexadecanoyl-acp in the cytosol. (3R)-3-Hydroxypalmitoyl-[acyl-carrier-protein]:NADP+ oxidoreductase (EC 2.3.1.85, 2.3.1.86), encoded by FNNN01000009_1_146 or FNNN01000023_1_63 or FNNN01000042_1_7.
- H+ + NADPH + (2E)-Tetradecenoyl-[acp] -> NADP + Myristoyl-ACP in the cytosol. Tetradecanoyl-[acyl-carrier protein]:malonyl-CoA C-acyltransferase(decarboxylating, oxoacyl- and enoyl-reducing and thioester-hydrolysing) (EC 2.3.1.85, 2.3.1.86), encoded by FNNN01000009_1_146 or FNNN01000015_1_56 or FNNN01000023_1_63 or FNNN01000042_1_7.
- NADP + (R)-3-Hydroxybutanoyl-[acyl-carrier protein] <-> H+ + NADPH + Acetoacetyl-ACP in the cytosol. (3R)-3-Hydroxybutanoyl-[acyl-carrier protein]:NADP+ oxidoreductase (EC 2.3.1.85, 2.3.1.86), encoded by FNNN01000009_1_146 or FNNN01000023_1_63 or FNNN01000042_1_7.
- H+ + Malonyl-acyl-carrierprotein- + Acetyl-ACP -> CO2 + Acetoacetyl-ACP + ACP in the cytosol. Acyl-[acyl-carrier-protein]:malonyl-[acyl-carrier-protein] C-acyltransferase (decarboxylating) (EC 2.3.1.85, 2.3.1.86), encoded by FNNN01000001_1_358 or FNNN01000006_1_136 or FNNN01000009_1_146 or FNNN01000016_1_11 or FNNN01000023_1_63 or FNNN01000042_1_7.
- H+ + NADPH + (2E)-Dodecenoyl-[acp] -> NADP + Dodecanoyl-ACP in the cytosol. Dodecanoyl-[acyl-carrier protein]: malonyl-CoA C-acyltransferase(decarboxylating, oxoacyl- and enoyl-reducing and thioester-hydrolysing) (EC 2.3.1.85, 2.3.1.86), encoded by FNNN01000009_1_146 or FNNN01000015_1_56 or FNNN01000023_1_63 or FNNN01000042_1_7.
- H+ + NADPH + 4-methyl-3-oxo-hexanoyl-ACP <-> NADP + 4-methyl-3-hydroxy-hexanoyl-ACP in the cytosol. 4-methyl-3-oxo-hexanoyl-ACP:NADP+ oxidoreductase (EC 1.1.1.100), no gene assigned.
- H+ + NADPH + 6-methyl-3-oxo-octanoyl-ACP <-> NADP + 6-methyl-3-hydroxy-octanoyl-ACP in the cytosol. 6-methyl-3-oxo-octanoyl-ACP:NADP+ oxidoreductase (EC 1.1.1.100), no gene assigned.
- H+ + NADPH + 8-methyl-3-oxo-decanoyl-ACP <-> NADP + 8-methyl-3-hydroxy-decanoyl-ACP in the cytosol. 8-methyl-3-oxo-decanoyl-ACP:NADP+ oxidoreductase (EC 1.1.1.100), no gene assigned.
- H+ + NADPH + 10-methyl-3-oxo-dodecanoyl-ACP <-> NADP + 10-methyl-3-hydroxy-dodecanoyl-ACP in the cytosol. 10-methyl-3-oxo-dodecanoyl-ACP:NADP+ oxidoreductase (EC 1.1.1.100), no gene assigned.
- H+ + NADPH + 12-methyl-3-oxo-tetra-decanoyl-ACP <-> NADP + 12-methyl-3-hydroxy-tetra-decanoyl-ACP in the cytosol. 12-methyl-3-oxo-tetra-decanoyl-ACP:NADP+ oxidoreductase (EC 1.1.1.100), no gene assigned.
- H+ + NADPH + 14-methyl-3-oxo-hexa-decanoyl-ACP <-> NADP + 14-methyl-3-hydroxy-hexa-decanoyl-ACP in the cytosol. 14-methyl-3-oxo-hexa-decanoyl-ACP:NADP+ oxidoreductase (EC 1.1.1.100), no gene assigned.
- H+ + NADPH + 5-methyl-3-oxo-hexanoyl-ACP <-> NADP + 5-methyl-3-hydroxy-hexanoyl-ACP in the cytosol. 5-methyl-3-oxo-hexanoyl-ACP:NADP+ oxidoreductase (EC 1.1.1.100), no gene assigned.
- H+ + NADPH + 7-methyl-3-oxo-octanoyl-ACP <-> NADP + 7-methyl-3-hydroxy-octanoyl-ACP in the cytosol. 7-methyl-3-oxo-octanoyl-ACP:NADP+ oxidoreductase (EC 1.1.1.100), no gene assigned.
- H+ + NADPH + 9-methyl-3-oxo-decanoyl-ACP <-> NADP + 9-methyl-3-hydroxy-decanoyl-ACP in the cytosol. 9-methyl-3-oxo-decanoyl-ACP:NADP+ oxidoreductase (EC 1.1.1.100), no gene assigned.
- H+ + NADPH + 11-methyl-3-oxo-dodecanoyl-ACP <-> NADP + 11-methyl-3-hydroxy-dodecanoyl-ACP in the cytosol. 11-methyl-3-oxo-dodecanoyl-ACP:NADP+ oxidoreductase (EC 1.1.1.100), no gene assigned.
- H+ + NADPH + 13-methyl-3-oxo-tetra-decanoyl-ACP <-> NADP + 13-methyl-3-hydroxy-tetra-decanoyl-ACP in the cytosol. 13-methyl-3-oxo-tetra-decanoyl-ACP:NADP+ oxidoreductase (EC 1.1.1.100), no gene assigned.
- H+ + NADPH + 15-methyl-3-oxo-hexa-decanoyl-ACP <-> NADP + 15-methyl-3-hydroxy-hexa-decanoyl-ACP in the cytosol. 15-methyl-3-oxo-hexa-decanoyl-ACP:NADP+ oxidoreductase (EC 1.1.1.100), no gene assigned.
- H+ + NADPH + 4-methyl-3-oxo-pentanoyl-ACP <-> NADP + 4-methyl-3-hydroxy-pentanoyl-ACP in the cytosol. 4-methyl-3-oxo-pentanoyl-ACP:NADP+ oxidoreductase (EC 1.1.1.100), no gene assigned.
- H+ + NADPH + 6-methyl-3-oxo-heptanoyl-ACP <-> NADP + 6-methyl-3-hydroxy-heptanoyl-ACP in the cytosol. 6-methyl-3-oxo-heptanoyl-ACP:NADP+ oxidoreductase (EC 1.1.1.100), no gene assigned.
- H+ + NADPH + 8-methyl-3-oxo-nonanoyl-ACP <-> NADP + 8-methyl-3-hydroxy-nonanoyl-ACP in the cytosol. 8-methyl-3-oxo-nonanoyl-ACP:NADP+ oxidoreductase (EC 1.1.1.100), no gene assigned.
- H+ + NADPH + 10-methyl-3-oxo-undecanoyl-ACP <-> NADP + 10-methyl-3-hydroxy-undecanoyl-ACP in the cytosol. 10-methyl-3-oxo-undecanoyl-ACP:NADP+ oxidoreductase (EC 1.1.1.100), no gene assigned.
- H+ + NADPH + 12-methyl-3-oxo-tridecanoyl-ACP <-> NADP + 12-methyl-3-hydroxy-tridecanoyl-ACP in the cytosol. 12-methyl-3-oxo-tridecanoyl-ACP:NADP+ oxidoreductase (EC 1.1.1.100), no gene assigned.
- H+ + NADPH + 14-methyl-3-oxo-pentadecanoyl-ACP <-> NADP + 14-methyl-3-hydroxy-pentadecanoyl-ACP in the cytosol. 14-methyl-3-oxo-pentadecanoyl-ACP:NADP+ oxidoreductase (EC 1.1.1.100), no gene assigned.
- H+ + NADPH + 3-Oxooctodecanoyl-ACP <-> NADP + 3-Hydroxyoctodecanoyl-ACP in the cytosol. 3-Hydroxyoctodecanoyl-ACP:NADP+ oxidoreductase (EC 1.1.1.100), no gene assigned.
- H+ + NADH + trans-2,3-Dehydroacyl-[acyl-carrier protein] -> NAD + Acyl-[acyl-carrier protein] in the cytosol. acyl-[acyl-carrier-protein]:NAD+ oxidoreductase (EC 1.3.1.9), encoded by FNNN01000015_1_56.
- H+ + NADPH + trans-2,3-Dehydroacyl-[acyl-carrier protein] -> NADP + Acyl-[acyl-carrier protein] in the cytosol. Acyl-[acyl-carrier protein]:NADP+ oxidoreductase (A-specific) (EC 1.3.1.10, 1.3.1.104, 1.3.1.39), encoded by FNNN01000015_1_56.
- R-3-hydroxypalmitoyl-acyl-carrierprotein- <-> H2O + 2-Hexadecenoyl-[acyl-carrier protein] in the cytosol. (3R)-3-Hydroxypalmitoyl-[acyl-carrier protein] hydro-lyase (EC 4.2.1.59), encoded by FNNN01000028_1_4.
- H+ + NADH + (2E)-Octadecenoyl-[acp] -> NAD + Stearoyl-[acyl-carrier protein] in the cytosol. rxn07579 (EC 1.3.1.9), encoded by FNNN01000015_1_56.
- H+ + Malonyl-acyl-carrierprotein- + cis-dec-3-enoyl-[acyl-carrier protein] -> CO2 + ACP + 3-oxo-cis-dodec-5-enoyl-[acyl-carrier protein] in the cytosol. 3-oxoacyl-[acyl-carrier-protein] synthase (n-C12:1) (EC 2.3.1.179, 2.3.1.41), encoded by FNNN01000016_1_11.
- H+ + NADPH + 3-oxo-cis-dodec-5-enoyl-[acyl-carrier protein] <-> NADP + (R)-3-hydroxy-cis-dodec-5-enoyl-[acyl-carrier protein] in the cytosol. 3-oxoacyl-[acyl-carrier-protein] reductase (n-C12:1) (EC 1.1.1.100), no gene assigned.
- (R)-3-hydroxy-cis-dodec-5-enoyl-[acyl-carrier protein] -> H2O + trans-3-cis-5-dodecenoyl-[acyl-carrier protein] in the cytosol. 3-hydroxyacyl-[acyl-carrier-protein] dehydratase (n-C12:1) (EC 4.2.1.59), encoded by FNNN01000028_1_4.
- H+ + NADH + trans-3-cis-5-dodecenoyl-[acyl-carrier protein] <-> NAD + cis-dodec-5-enoyl-[acyl-carrier protein] in the cytosol. enoyl-[acyl-carrier-protein] reductase (NADH) (n-C12:1) (EC 1.3.1.9), encoded by FNNN01000015_1_56.
- H+ + Malonyl-acyl-carrierprotein- + cis-dodec-5-enoyl-[acyl-carrier protein] -> CO2 + ACP + 3-oxo-cis-myristol-7-eoyl-[acyl-carrier protein] in the cytosol. 3-oxoacyl-[acyl-carrier-protein] synthase (n-C14:1) (EC 2.3.1.179, 2.3.1.41), encoded by FNNN01000016_1_11.
- H+ + NADPH + 3-oxo-cis-myristol-7-eoyl-[acyl-carrier protein] <-> NADP + (R)-3-hydroxy-cis-myristol-7-eoyl-[acyl-carrier protein] in the cytosol. 3-oxoacyl-[acyl-carrier-protein] reductase (n-C14:1) (EC 1.1.1.100), no gene assigned.
- (R)-3-hydroxy-cis-myristol-7-eoyl-[acyl-carrier protein] -> H2O + trans-3-cis-7-myristoleoyl-[acyl-carrier protein] in the cytosol. 3-hydroxyacyl-[acyl-carrier-protein] dehydratase (n-C14:1) (EC 4.2.1.59), encoded by FNNN01000028_1_4.
- H+ + NADH + trans-3-cis-7-myristoleoyl-[acyl-carrier protein] <-> NAD + Tetradecenoyl-ACP in the cytosol. enoyl-[acyl-carrier-protein] reductase (NADH) (n-C14:1) (EC 1.3.1.9), encoded by FNNN01000015_1_56.
- H+ + Malonyl-acyl-carrierprotein- + Tetradecenoyl-ACP -> CO2 + ACP + 3-oxo-cis-palm-9-eoyl-[acyl-carrier protein] in the cytosol. 3-oxoacyl-[acyl-carrier-protein] synthase (n-C16:1) (EC 2.3.1.179, 2.3.1.41), encoded by FNNN01000016_1_11.
- H+ + NADPH + 3-oxo-cis-palm-9-eoyl-[acyl-carrier protein] <-> NADP + (R)-3-hydroxy-cis-palm-9-eoyl-[acyl-carrier protein] in the cytosol. 3-oxoacyl-[acyl-carrier-protein] reductase (n-C16:1) (EC 1.1.1.100), no gene assigned.
- (R)-3-hydroxy-cis-palm-9-eoyl-[acyl-carrier protein] -> H2O + trans-3-cis-9-palmitoleoyl-[acyl-carrier protein] in the cytosol. 3-hydroxyacyl-[acyl-carrier-protein] dehydratase (n-C16:1) (EC 4.2.1.59), encoded by FNNN01000028_1_4.
- H+ + NADH + trans-3-cis-9-palmitoleoyl-[acyl-carrier protein] <-> NAD + Hexadecenoyl-ACP in the cytosol. enoyl-[acyl-carrier-protein] reductase (NADH) (n-C16:1) (EC 1.3.1.9), encoded by FNNN01000015_1_56.
- H+ + Malonyl-acyl-carrierprotein- + Hexadecenoyl-ACP -> CO2 + ACP + 3-oxo-cis-vacc-11-enoyl-[acyl-carrier protein] in the cytosol. 3-oxoacyl-[acyl-carrier-protein] synthase (n-C18:1) (EC 2.3.1.179, 2.3.1.41), encoded by FNNN01000016_1_11.
- H+ + NADPH + 3-oxo-cis-vacc-11-enoyl-[acyl-carrier protein] <-> NADP + (R)-3-hydroxy-cis-vacc-11-enoyl-[acyl-carrier protein] in the cytosol. 3-oxoacyl-[acyl-carrier-protein] reductase (n-C18:1) (EC 1.1.1.100), no gene assigned.
- (R)-3-hydroxy-cis-vacc-11-enoyl-[acyl-carrier protein] -> H2O + trans-3-cis-11-vacceoyl-[acyl-carrier protein] in the cytosol. 3-hydroxyacyl-[acyl-carrier-protein] dehydratase (n-C18:1) (EC 4.2.1.59), encoded by FNNN01000028_1_4.
- H+ + NADH + trans-3-cis-11-vacceoyl-[acyl-carrier protein] <-> NAD + Octadecenoyl-ACP in the cytosol. enoyl-[acyl-carrier-protein] reductase (NADH) (n-C18:1) (EC 1.3.1.9), encoded by FNNN01000015_1_56.
- H+ + NADPH + trans-3-cis-11-vacceoyl-[acyl-carrier protein] <-> NADP + Octadecenoyl-ACP in the cytosol. enoyl-[acyl-carrier-protein] reductase (NADPH) (n-C18:1) (EC 1.3.1.10, 1.3.1.104, 1.3.1.39), encoded by FNNN01000015_1_56.
- H+ + NADPH + trans-3-cis-9-palmitoleoyl-[acyl-carrier protein] <-> NADP + Hexadecenoyl-ACP in the cytosol. enoyl-[acyl-carrier-protein] reductase (NADPH) (n-C16:1) (EC 1.3.1.10, 1.3.1.104, 1.3.1.39), encoded by FNNN01000015_1_56.
- H+ + NADPH + trans-3-cis-7-myristoleoyl-[acyl-carrier protein] <-> NADP + Tetradecenoyl-ACP in the cytosol. enoyl-[acyl-carrier-protein] reductase (NADPH) (n-C14:1) (EC 1.3.1.10, 1.3.1.104, 1.3.1.39), encoded by FNNN01000015_1_56.
- H+ + NADPH + trans-3-cis-5-dodecenoyl-[acyl-carrier protein] <-> NADP + cis-dodec-5-enoyl-[acyl-carrier protein] in the cytosol. enoyl-[acyl-carrier-protein] reductase (NADPH) (n-C12:1) (EC 1.3.1.10, 1.3.1.104, 1.3.1.39), encoded by FNNN01000015_1_56.
- 12 H+ + 8 NADPH + 4 Malonyl-acyl-carrierprotein- + Iso-C6:0 ACP -> 4 CO2 + 4 H2O + 8 NADP + 4 ACP + Iso-C14:0 ACP in the cytosol. b-ketoacyl synthetase (Iso-C14:0) (EC 2.3.1.179, 2.3.1.41), encoded by FNNN01000016_1_11.
- 12 H+ + 8 NADPH + 4 Malonyl-acyl-carrierprotein- + Iso-C7:0 ACP -> 4 CO2 + 4 H2O + 8 NADP + 4 ACP + iso-C15:0 ACP in the cytosol. b-ketoacyl synthetase (Iso-C15:0) (EC 2.3.1.179, 2.3.1.41), encoded by FNNN01000016_1_11.
- 15 H+ + 10 NADPH + 5 Malonyl-acyl-carrierprotein- + Fatty Acid (n-C5:0 ACP) -> 5 CO2 + 5 H2O + 10 NADP + 5 ACP + pentadecanoyl-ACP (n-C15:0ACP) in the cytosol. b-ketoacyl synthetase (C15:0) (EC 2.3.1.179, 2.3.1.41), encoded by FNNN01000016_1_11.
- 15 H+ + 10 NADPH + 5 Malonyl-acyl-carrierprotein- + Iso-C6:0 ACP -> 5 CO2 + 5 H2O + 10 NADP + 5 ACP + Iso-C16:0 ACP in the cytosol. b-ketoacyl synthetase (Iso-C16:0) (EC 2.3.1.179, 2.3.1.41), encoded by FNNN01000016_1_11.
- 18 H+ + 12 NADPH + 6 Malonyl-acyl-carrierprotein- + Fatty Acid (n-C5:0 ACP) -> 6 CO2 + 6 H2O + 12 NADP + 6 ACP + heptadecanoyl-ACP (n-C17:0ACP) in the cytosol. b-ketoacyl synthetase (C17:0) (EC 2.3.1.179, 2.3.1.41), encoded by FNNN01000016_1_11.